pyrophosphate recycling in an organism or community that the file does not name
Subsystem of Model Exported from COBRA Toolbox (emilpaulitz/PCM), a genome-scale metabolic model of an organism or community that the file does not name. It holds 3 reactions and 2 genes.

reaction | equation | compartment | EC | gene rule | PMID
inorganic PPiase | H2O, water + Diphosphate, Pyrophosphate + 0.641736 prot_G01273 => 2 Orthophosphate + H+, proton | chloroplast | 3.6.1.1 | ATBla_1_5G18010 | -
UDPG pyrophosphorylase | Uridine triphosphate + H+, proton + Glucose 1-phosphate + 0.0364943 prot_G00715 => Diphosphate, Pyrophosphate + UDP-Glucose | chloroplast | 2.7.7.9 | ATBla_1_3G51550 | -
UDPG pyrophosphorylase (reversible) | Diphosphate, Pyrophosphate + UDP-Glucose + 0.0364943 prot_G00715 => Uridine triphosphate + H+, proton + Glucose 1-phosphate | chloroplast | 2.7.7.9 | ATBla_1_3G51550 | -